Aminoacyl-tRNA biosynthesis in Finegoldia magna ATCC 29328
Subsystem of 334413.6 (emmamglass/PATHGENN), a genome-scale metabolic model of Finegoldia magna ATCC 29328. It holds 21 reactions and 31 genes.
The model file names no subsystems; reactions are grouped by the subsystem or pathway that their identifiers have in BiGG, VMH, KEGG or MetaCyc, so a group may be only a fragment of its pathway.
Identifiers like fma:FMG_0690 are KEGG genes, often of other species, which seem to stand in for this genome's matching genes.

- L-Histidine + tRNA(His) + ATP ⇌ L-Histidyl-tRNA(His) + PPi + AMP + H+ in the cytosol. Histidyl-tRNA synthetase (EC 6.1.1.21), encoded by fma:FMG_0690.
- tRNA(Cys) + ATP + L-Cysteine ⇌ L-Cysteinyl-tRNA(Cys) + PPi + AMP + H+ in the cytosol. L-Cysteine:tRNA(Cys) ligase (AMP-forming) (EC 6.1.1.16), encoded by fma:FMG_0415.
- tRNA(Met) + ATP + L-Methionine ⇌ L-Methionyl-tRNA + PPi + AMP + H+ in the cytosol. L-Methionine:tRNAMet ligase (AMP-forming) (EC 6.1.1.10), encoded by fma:FMG_0544.
- L-Aspartate + tRNA(Asp) + ATP ⇌ L-Aspartyl-tRNA(Asp) + PPi + AMP + H+ in the cytosol. Aspartyl-tRNA synthetase (EC 6.1.1.12, 6.1.1.23), encoded by fma:FMG_0858.
- L-Arginine + tRNA(Arg) + ATP ⇌ L-Arginyl-tRNA + PPi + AMP + H+ in the cytosol. Arginyl-tRNA synthetase (EC 6.1.1.19), encoded by fma:FMG_0863.
- tRNA(Ala) + ATP + L-Alanine ⇌ L-Alanyl-tRNA + PPi + AMP + H+ in the cytosol. Alanine---Trna Ligase (EC 6.1.1.7), encoded by fma:FMG_0626.
- L-Lysine + tRNA(Lys) + ATP ⇌ L-Lysyl-tRNA + PPi + AMP in the cytosol. L-Lysine:tRNALys ligase (AMP-forming) (EC 6.1.1.6), encoded by phar:NCTC13077_00504 or ahk:NCTC10172_01115 or abai:IMCC26256_111905 or fma:FMG_0987.
- L-Asparagine + tRNA(Asn) + ATP ⇌ Asn-tRNA(Asn) + PPi + AMP + H+ in the cytosol. Asparaginyl-Trna Synthetase, Miotchondrial (EC 6.1.1.22), encoded by fma:FMG_0622.
- ADP + Phosphate + L-Glutamate + 2 H+ + Asn-tRNA(Asn) ⇌ Asp-tRNA(Asn) + H2O + ATP + L-Glutamine in the cytosol. Asp-tRNA(Asn):L-glutamine amido-ligase (ADP-forming) (EC 6.3.5.6), encoded by fma:FMG_0572 or ert:EUR_22340 or fma:FMG_0571 or fma:FMG_0570 or era:ERE_19120.
- Glu-tRNA(Gln) + H2O + ATP + L-Glutamine ⇌ Gln-tRNA(Gln) + ADP + Phosphate + L-Glutamate + H+ in the cytosol. Glu-Trna(Gln):L-Glutamine Amido-Ligase(Adp-Forming) (EC 6.3.5.7), encoded by fma:FMG_0572 or ert:EUR_22340 or fma:FMG_0571 or fma:FMG_0570 or era:ERE_19120.
- tRNA(Gln) + ATP + L-Glutamate ⇌ PPi + AMP + Glu-tRNA(Gln) in the cytosol. Glutamate-Trna Ligase (Glutamyl-Trna Synthetase) (Glurs), Putative (EC 6.1.1.24), encoded by fma:FMG_0414.
- tRNA(Tyr) + ATP + L-Tyrosine ⇌ L-Tyrosyl-tRNA(Tyr) + PPi + AMP + H+ in the cytosol. L-Tyrosine:tRNA(Tyr) ligase (AMP-forming) (EC 6.1.1.1), encoded by mbc:MYB_02065 or fma:FMG_1451.
- tRNA(Val) + ATP + L-Valine ⇌ L-Valyl-tRNA(Val) + PPi + AMP + H+ in the cytosol. L-Valine:tRNAVal ligase (AMP-forming) (EC 6.1.1.9), encoded by fma:FMG_0807.
- tRNA(Thr) + ATP + L-Threonine ⇌ L-Threonyl-tRNA(Thr) + PPi + AMP + 2 H+ in the cytosol. L-Threonine:tRNA(Thr) ligase (AMP-forming) (EC 6.1.1.3), encoded by fma:FMG_0691.
- tRNA(Ile) + ATP + L-Isoleucine ⇌ L-Isoleucyl-tRNA(Ile) + PPi + AMP + H+ in the cytosol. Isoleucyl-tRNA synthetase (EC 6.1.1.5), encoded by fma:FMG_1104 or gxl:H845_2502.
- tRNA(Phe) + ATP + L-Phenylalanine ⇌ L-Phenylalanyl-tRNA(Phe) + PPi + AMP + H+ in the cytosol. L-Phenylalanine:tRNA(Ala) ligase (AMP-forming) (EC 6.1.1.20), encoded by fma:FMG_0868 or fma:FMG_0867.
- tRNA(Gly) + ATP + Glycine ⇌ Glycyl-tRNA(Gly) + PPi + AMP + H+ in the cytosol. Glycine:tRNA(Gly) ligase (AMP-forming) (EC 6.1.1.14), encoded by fma:FMG_0890 or fma:FMG_0738.
- tRNA(Leu) + ATP + L-Leucine ⇌ L-Leucyl-tRNA + PPi + AMP + H+ in the cytosol. L-Leucine:tRNA(Leu) ligase (AMP-forming) (EC 6.1.1.4), encoded by fma:FMG_0623.
- L-Tryptophan + tRNA(Trp) + ATP ⇌ L-Tryptophanyl-tRNA(Trp) + PPi + AMP + H+ in the cytosol. L-Tryptophan -tRNA(Trp) ligase (AMP-forming) (EC 6.1.1.2), encoded by fma:FMG_1473.
- tRNA(Pro) + ATP + L-Proline ⇌ L-Prolyl-tRNA(Pro) + PPi + AMP + 2 H+ in the cytosol. L-Proline:tRNA(Pro) ligase (AMP-forming) (EC 6.1.1.15), encoded by fma:FMG_0145.
- tRNA(Ser) + ATP + L-Serine ⇌ L-Seryl-tRNA(Ser) + PPi + AMP + 2 H+ in the cytosol. L-Serine:tRNA(Ser) ligase (AMP-forming) (EC 6.1.1.11), encoded by fma:FMG_0101.